Phenylalanine, tyrosine and tryptophan biosynthesis in Streptococcus sp. HSISB1
Subsystem of 1316409.3 (emmamglass/PATHGENN), a genome-scale metabolic model of Streptococcus sp. HSISB1. It holds 19 reactions and 32 genes.
The model file names no subsystems; reactions are grouped by the subsystem or pathway that their identifiers have in BiGG, VMH, KEGG or MetaCyc, so a group may be only a fragment of its pathway.
Gene identifiers with a prefix, such as cap:CLDAP_13020, appear to be sequence matches in KEGG and can belong to other species.

1. Shikimate 5-Dehydrogenase, EC 1.1.1.25, 1.1.1.282
   NADP + Shikimate <-> NADPH + 3-Dehydroshikimate + H+  (cytosol)
   Genes: cap:CLDAP_13020 or sif:Sinf_1172

2. 3-DEHYDROQUINATE-DEHYDRATASE-RXN, EC 4.2.1.10
   5-Dehydroquinate <-> H2O + 3-Dehydroshikimate  (cytosol)
   Genes: sif:Sinf_1173

3. L-Arogenate hydro-lyase (decarboxylating), EC 4.2.1.51, 4.2.1.91
   Pretyrosine + H+ -> H2O + CO2 + L-Phenylalanine  (cytosol)
   Genes: ddn:DND132_2219 or ful:C4N20_13790 or bbay:A4V04_08065 or pkr:AYO71_20925 or vcc:FAZ90_06410 or amim:MIM_c06300 or prag:EKN56_17810 or sif:Sinf_1243 or slu:KE3_1322 or fva:FV113G1_16900

4. ATP:shikimate 3-phosphotransferase, EC 2.7.1.71
   ATP + Shikimate <-> 3-phosphoshikimate + ADP + H+  (cytosol)
   Genes: slu:KE3_1323

5. 3-Phosphoshikimate 1-Carboxyvinyltransferase, EC 2.5.1.19
   Phosphoenolpyruvate + 3-phosphoshikimate -> 5-O--1-Carboxyvinyl-3-phosphoshikimate + Phosphate  (cytosol)
   Genes: sif:Sinf_1245

6. Chorismate Synthase, EC 4.2.3.5
   5-O--1-Carboxyvinyl-3-phosphoshikimate -> Phosphate + Chorismate  (cytosol)
   Genes: sga:GALLO_1353

7. ANS, EC 4.1.3.27
   L-Glutamine + Chorismate -> Pyruvate + L-Glutamate + H+ + Anthranilate  (cytosol)
   Genes: sga:GALLO_0584 or sga:GALLO_0583 or sgt:SGGB_0550

8. ANPRT, EC 2.4.2.18
   Anthranilate + PRPP -> PPi + H+ + N-5-phosphoribosyl-anthranilate  (cytosol)
   Genes: sif:Sinf_0461 or daa:AKL17_1428

9. Pra Isomerase, EC 5.3.1.24
   N-5-phosphoribosyl-anthranilate <-> 1-(2-carboxyphenylamino)-1-deoxyribulose 5-phosphate  (cytosol)
   Genes: sif:Sinf_0463

10. 1-(2-Carboxyphenylamino)-1-deoxy-D-ribulose-5-phosphate, EC 4.1.1.48
   H+ + 1-(2-carboxyphenylamino)-1-deoxyribulose 5-phosphate -> H2O + CO2 + Indoleglycerol phosphate  (cytosol)
   Genes: sga:GALLO_0586

11. (1S,2R)-1-C-(Indol-3-Yl)Glycerol 3-Phosphate D-Glyceraldehyde-3-Phosphate-Lyase, EC 4.1.2.8, 4.2.1.20
   Indoleglycerol phosphate <-> indol + Glyceraldehyde3-phosphate  (cytosol)
   Genes: sif:Sinf_0464 or sif:Sinf_0465

12. L-Serine hydro-lyase (adding indoleglycerol-phosphate), EC 4.2.1.122, 4.2.1.20
   L-Serine + indol -> L-Tryptophan + H2O  (cytosol)
   Genes: sif:Sinf_0464 or sif:Sinf_0465

13. Chorismate Pyruvate-Lyase (Amino-Accepting; Anthranilate-Forming), EC 4.1.3.27
   NH3 + Chorismate -> H2O + Pyruvate + H+ + Anthranilate  (cytosol)
   Genes: sga:GALLO_0584 or sga:GALLO_0583 or sgt:SGGB_0550

14. Chorismate Mutase, EC 5.4.99.5
   Chorismate -> Prephenate  (cytosol)
   Genes: slu:KE3_1371

15. Prephenate Dehydratase, EC 4.2.1.51, 4.2.1.91
   Prephenate + H+ -> H2O + CO2 + Phenylpyruvate  (cytosol)
   Genes: ddn:DND132_2219 or ful:C4N20_13790 or bbay:A4V04_08065 or pkr:AYO71_20925 or vcc:FAZ90_06410 or amim:MIM_c06300 or prag:EKN56_17810 or sif:Sinf_1243 or slu:KE3_1322 or fva:FV113G1_16900

16. Prephenate Dehydrogenase, EC 1.3.1.12
   NAD + Prephenate -> NADH + CO2 + p-hydroxyphenylpyruvate  (cytosol)
   Genes: slu:KE3_1235

17. L-arogenate:2-oxoglutarate aminotransferase, EC 2.6.1.57, 2.6.1.78
   Oxaloacetate + Pretyrosine <-> L-Aspartate + Prephenate  (cytosol)
   Genes: mdv:C5Q96_00430

18. Dahpsyn-Rxn.N, EC 2.5.1.54, 4.1.2.15
   H2O + Phosphoenolpyruvate + D-Erythrose4-phosphate -> DAHP + Phosphate  (cytosol)
   Genes: slu:KE3_1741 or sif:Sinf_1614 or slu:KE3_1740

19. 3-Dehydroquinate-Synthase-Rxn.D, EC 4.2.3.4
   DAHP -> Phosphate + 5-Dehydroquinate  (cytosol)
   Genes: sif:Sinf_1171

Genes: cap:CLDAP_13020, sif:Sinf_1172, ddn:DND132_2219, ful:C4N20_13790, bbay:A4V04_08065, pkr:AYO71_20925, vcc:FAZ90_06410, amim:MIM_c06300, prag:EKN56_17810, sif:Sinf_1243, slu:KE3_1322, fva:FV113G1_16900, slu:KE3_1323, sif:Sinf_0463, sif:Sinf_0461, daa:AKL17_1428, sif:Sinf_1173, slu:KE3_1741, sif:Sinf_1614, slu:KE3_1740, sga:GALLO_0584, sga:GALLO_0583, sgt:SGGB_0550, sif:Sinf_0464, sif:Sinf_0465, slu:KE3_1235, sga:GALLO_0586, sif:Sinf_1245, sga:GALLO_1353, slu:KE3_1371, mdv:C5Q96_00430, sif:Sinf_1171